De Novo Triacylglycerol Biosynthesis TG(20:1(11Z)/15:0/20:1(11Z)) (SMP0155270)

Organism: Bos taurus
Category: Metabolite Pathway / Metabolic
Propagated by homology from SMP0022582

Summary
A triglyceride (TG, triacylglycerol, TAG, or triacylglyceride) is an ester derived from glycerol and three fatty acids. Triglycerides are the main constituents of body fat in humans and other animals, as well as vegetable fat. They are also present in the blood to enable the bidirectional transference of adipose fat and blood glucose from the liver, and are a major component of human skin oils. (Wikipedia) De novo biosynthesis of triglycerides is also known as the phosphatidic acid pathway, and it is mainly associated with the liver and adipose tissue. All membrane-localized enzymes are coloured dark green in the image. First, dihydroxyacetone phosphate (or glycerone phosphate) from glycolysis is used by the cytosolic enzyme glycerol-3-phosphate dehydrogenase [NAD(+)] to synthesize sn-glycerol 3-phosphate. Second, the mitochondrial outer membrane enzyme glycerol-3-phosphate acyltransferase esterifies an acyl-group to the sn-1 position of sn-glycerol 3-phosphate to form 1-acyl-sn-glycerol 3-phosphate (lysophosphatidic acid or LPA). The next three steps are localized to the endoplasmic reticulum membrane. The enzyme 1-acyl-sn-glycerol-3-phosphate acyltransferase converts LPA into phosphatidic acid (1,2-diacyl-sn-glycerol 3-phosphate) by esterifying an acyl-group to the sn-2 position of the glycerol backbone. Next, magnesium-dependent phosphatidate phosphatase catalyzes the conversion of phosphatidic acid into diacylglycerol. Last, the enzyme diacylglycerol O-acyltransferase synthesizes triacylglycerol from diacylglycerol and a fatty acyl-CoA.

Reactions among these elements
1. Dihydroxyacetone phosphate + NADH => Glycerol 3-phosphate + NAD; catalysed by Glycerol-3-phosphate dehydrogenase [NAD(+)], cytoplasmic (GPD1)
2. Gondoyl-CoA + Glycerol 3-phosphate => Coenzyme A + LysoPA(20:1(11Z)/0:0); catalysed by Glycerol-3-phosphate acyltransferase (GNPAT)
3. LysoPA(20:1(11Z)/0:0) + Pentadecanoyl-CoA => Coenzyme A + PA(20:1(11Z)/15:0); catalysed by 1-Acyl-sn-glycerol-3-phosphate acyltransferase
4. PA(20:1(11Z)/15:0) + Water => DG(20:1(11Z)/15:0/0:0) + Phosphate; catalysed by Phosphatidate phosphatase
5. DG(20:1(11Z)/15:0/0:0) + Gondoyl-CoA => TG(20:1(11Z)/15:0/20:1(11Z)) + Coenzyme A; catalysed by Diacylglycerol O-acyltransferase

Proteins
Glycerol-3-phosphate dehydrogenase [NAD(+)], cytoplasmic (GPD1, Q5EA88)

Metabolites
Coenzyme A; DG(20:1(11Z)/15:0/0:0); Dihydroxyacetone phosphate; Glycerol 3-phosphate; Gondoyl-CoA; Hydrogen Ion; LysoPA(20:1(11Z)/0:0); NAD; NADH; PA(20:1(11Z)/15:0); Pentadecanoyl-CoA; Phosphate; TG(20:1(11Z)/15:0/20:1(11Z)); Water

References
PMID 16305752, PMID 16276094, PMID 11860120, PMID 19393038, PMID 11827942, PMID 12077321